Putative Transporters in an organism or community that the file does not name
Subsystem of ST32133_grampos_2022gapclosed (jeremymchacon/comets_protocols), a genome-scale metabolic model of an organism or community that the file does not name. It holds 5 reactions and 2 genes.
The model file names no subsystems; reactions are grouped by the subsystem or pathway that their identifiers have in BiGG, VMH, KEGG or MetaCyc, so a group may be only a fragment of its pathway.

1. D-glucarate transport via proton symport, reversible (GLCRt2r)
   D-Glucarate [extracellular space] + H+ [extracellular space] <-> D-Glucarate [cytosol] + H+ [cytosol]

2. 4-aminobutyrate/glutamate antiport (GLUABUTt7)
   4-Aminobutanoate [cytosol] + L-Glutamate [extracellular space] <-> L-Glutamate [cytosol] + 4-Aminobutanoate [extracellular space]
   Genes: ST2676250655

3. 3-hydroxycinnamic acid transport via proton symport, reversible (HCINNMt2r)
   3-hydroxycinnamic acid [extracellular space] + H+ [extracellular space] <-> 3-hydroxycinnamic acid [cytosol] + H+ [cytosol]
   Genes: ST2676253259

4. 3-(3-hydroxyphenyl)propionate transport via proton symport, reversible (HPPPNt2r)
   3-(3-hydroxy-phenyl)propionate [extracellular space] + H+ [extracellular space] <-> 3-(3-hydroxy-phenyl)propionate [cytosol] + H+ [cytosol]
   Genes: ST2676253259

5. 3-phenylpropionate transport via proton symport, reversible (PPPNt2r)
   H+ [extracellular space] + Phenylpropanoate [extracellular space] <-> H+ [cytosol] + Phenylpropanoate [cytosol]

Genes: ST2676250655, ST2676253259